Path2Models BMID000000142519: Inositol phosphate metabolism
Organism: Prevotella intermedia (strain 17)
1 reaction and 1 gene.
The model assigns no subsystems; reactions are grouped by the KEGG pathway of their KEGG reaction, so a group may be only a fragment of its pathway. Arrows are two-way because the pipeline did not curate directions.

1. 1D-myo-inositol-3-phosphate lyase (isomerizing) (MNXR60386_i), EC 5.5.1.4
   beta-D-glucose 6-phosphate(2-) ⇌ 1D-myo-inositol 3-phosphate(2-)  (intracellular)
   Genes: PIN17_0280